Nostoc-punctiforme (paromita98/RECONSTRUCTION-OF-GENOME-SCALE-METABOLIC-MODEL): PWY-8184
Organism: Nostoc punctiforme
3 reactions.

reaction | equation | compartment | EC | gene rule | PMID
rxn00806_c0: L-Leucine:2-oxoglutarate aminotransferase | 2-Oxoglutarate + L-Leucine <=> L-Glutamate + 4MOP | cytosol | 2.6.1.42 | - | -
rxn00903_c0: L-Valine:2-oxoglutarate aminotransferase | 2-Oxoglutarate + L-Valine <=> L-Glutamate + 3-Methyl-2-oxobutanoate | cytosol | 2.6.1.42 | - | -
rxn01575_c0: L-Isoleucine:2-oxoglutarate aminotransferase | 2-Oxoglutarate + L-Isoleucine <=> L-Glutamate + 3MOP | cytosol | 2.6.1.42 | - | -